Degradation of aromatic compounds - Yersinia pseudotuberculosis PB1/+ (serotype 1B)
KEGG pathway ypb01220
Organism: Yersinia pseudotuberculosis PB1/+ (serotype 1B) (Prokaryotes > Bacteria > Enterobacteria > Yersinia)
Derived from the reference map by orthology, which does not show that the pathway is active here.
Class: Pathway map

Homoprotocatechuate degradation, homoprotocatechuate => 2-oxohept-3-enedioate (module M00533, complete in this genome):
1. 3,4-Dihydroxyphenylacetate => 2-Hydroxy-5-carboxymethylmuconate semialdehyde. 3,4-Dihydroxyphenylacetate + Oxygen <=> 2-Hydroxy-5-carboxymethylmuconate semialdehyde (R03303, EC 1.13.11.15). Catalysed by 3,4-dihydroxyphenylacetate 2,3-dioxygenase: YPTS_1764.
2. 2-Hydroxy-5-carboxymethylmuconate semialdehyde => 5-Carboxymethyl-2-hydroxymuconate. 2-Hydroxy-5-carboxymethylmuconate semialdehyde + NAD+ + H2O <=> 5-Carboxymethyl-2-hydroxymuconate + NADH + H+ (R04418, EC 1.2.1.60). Catalysed by 5-carboxymethyl-2-hydroxymuconic-semialdehyde dehydrogenase: YPTS_1763.
3. 5-Carboxymethyl-2-hydroxymuconate <=> 5-Carboxy-2-oxohept-3-enedioate (R04379, EC 5.3.3.10). Catalysed by 5-carboxymethyl-2-hydroxymuconate isomerase: YPTS_1765.
4. 5-Carboxy-2-oxohept-3-enedioate => 2-Hydroxyhepta-2,4-dienedioate. 5-Carboxy-2-oxohept-3-enedioate <=> 2-Hydroxyhepta-2,4-dienedioate + CO2 (R04380, EC 4.1.1.68). Catalysed by 5-oxopent-3-ene-1,2,5-tricarboxylate decarboxylase / 2-hydroxyhepta-2,4-diene-1,7-dioate isomerase: YPTS_1761, YPTS_1762.
5. 2-Hydroxyhepta-2,4-dienedioate => 2-Oxohept-3-enedioate. 2-Oxohept-3-enedioate <=> 2-Hydroxyhepta-2,4-dienedioate (R04134, EC 5.3.3.-). Catalysed by 5-oxopent-3-ene-1,2,5-tricarboxylate decarboxylase / 2-hydroxyhepta-2,4-diene-1,7-dioate isomerase: YPTS_1761, YPTS_1762.

Further reactions:
2-Hydroxymuconate <=> gamma-Oxalocrotonate (R03966, EC 5.3.2.6). Catalysed by 4-oxalocrotonate tautomerase: YPTS_4044.
Acetaldehyde => Acetyl-CoA. Acetaldehyde + CoA + NAD+ <=> Acetyl-CoA + NADH + H+ (R00228, EC 1.2.1.10). Catalysed by acetaldehyde dehydrogenase / alcohol dehydrogenase: YPTS_2171.
2-Hydroxy-5-methyl-cis,cis-muconate <=> 2-Oxo-5-methyl-cis-muconate (R05389, EC 5.3.2.6). Catalysed by 4-oxalocrotonate tautomerase: YPTS_4044.
2-Carboxy-2,5-dihydro-5-oxofuran-2-acetate => 2-Oxo-2,3-dihydrofuran-5-acetate. 2-Carboxy-2,5-dihydro-5-oxofuran-2-acetate <=> 2-Oxo-2,3-dihydrofuran-5-acetate + CO2 (R03470, EC 4.1.1.44). Catalysed by 4-carboxymuconolactone decarboxylase: YPTS_2048, YPTS_3769.
Phenol => 4-Hydroxybenzoate. 4-Hydroxybenzoate <=> Phenol + CO2 (R01238, EC 4.1.1.61). Catalysed by flavin prenyltransferase: YPTS_2706.
4-Hydroxyphenylacetate => 3,4-Dihydroxyphenylacetate. 4-Hydroxyphenylacetate + Oxygen + NADH + H+ <=> 3,4-Dihydroxyphenylacetate + NAD+ + H2O (R02698, EC 1.14.14.9). Catalysed by 4-hydroxyphenylacetate 3-monooxygenase: YPTS_1769; flavin reductase (NADH): YPTS_1770.
1-Hydroxymethylnaphthalene => 1-Naphthaldehyde. 1-Hydroxymethylnaphthalene + NAD+ <=> 1-Naphthaldehyde + NADH + H+ (R06917, EC 1.1.1.1). Catalysed by S-(hydroxymethyl)glutathione dehydrogenase / alcohol dehydrogenase: YPTS_1627; acetaldehyde dehydrogenase / alcohol dehydrogenase: YPTS_2171; alcohol dehydrogenase: YPTS_0405.
(2-Naphthyl)methanol => 2-Naphthaldehyde. (2-Naphthyl)methanol + NAD+ <=> 2-Naphthaldehyde + NADH + H+ (R06927, EC 1.1.1.1). Catalysed by S-(hydroxymethyl)glutathione dehydrogenase / alcohol dehydrogenase: YPTS_1627; acetaldehyde dehydrogenase / alcohol dehydrogenase: YPTS_2171; alcohol dehydrogenase: YPTS_0405.

Modules complete in this genome:
Homoprotocatechuate degradation, homoprotocatechuate => 2-oxohept-3-enedioate (M00533)
